# Metabolic pathways - Burkholderia oklahomensis C6786 (part 6 of 10)
KEGG pathway boc01100
Organism: Burkholderia oklahomensis C6786 (Prokaryotes > Bacteria > Betaproteobacteria > Burkholderia)
Genes are placed on KEGG's reference pathway by orthology. The organism may not use every step.

GABA (gamma-Aminobutyrate) shunt (module M00027, partly present):
Step 2: 4-Aminobutanoate <=> Succinate semialdehyde. 4-Aminobutanoate + 2-Oxoglutarate <=> Succinate semialdehyde + L-Glutamate (R01648, EC 2.6.1.19). Catalysed by 4-aminobutyrate aminotransferase: gabT (BG90_3734); 5-aminovalerate/4-aminobutyrate aminotransferase: gabT.
Step 3: Succinate semialdehyde <=> Succinate. Succinate semialdehyde + NAD+ + H2O <=> Succinate + NADH + H+ (R00713, EC 1.2.1.16). Catalysed by succinate-semialdehyde dehydrogenase / glutarate-semialdehyde dehydrogenase: gabD, BG90_4077. Alternatively: Succinate semialdehyde + NADP+ + H2O <=> Succinate + NADPH + H+ (R00714, EC 1.2.1.16, 1.2.1.79). Catalysed by succinate-semialdehyde dehydrogenase / glutarate-semialdehyde dehydrogenase: gabD, BG90_4077.

Methionine degradation (module M00035, partly present):
Step 1: L-Methionine <=> S-Adenosyl-L-methionine. Orthophosphate + Diphosphate + S-Adenosyl-L-methionine <=> ATP + L-Methionine + H2O (R00177, EC 2.5.1.6). Catalysed by S-adenosylmethionine synthetase: metK (BG90_1420).
Step 2: S-Adenosyl-L-methionine <=> S-Adenosyl-L-homocysteine. S-Adenosyl-L-methionine + DNA cytosine <=> S-Adenosyl-L-homocysteine + 5-Methylcytosine in DNA (R04858, EC 2.1.1.37). Catalysed by DNA (cytosine-5)-methyltransferase 1: dcm (BG90_1675).
Step 3: S-Adenosyl-L-homocysteine <=> L-Homocysteine. S-Adenosyl-L-homocysteine + H2O <=> Adenosine + L-Homocysteine (R00192, EC 3.13.2.1). Catalysed by adenosylhomocysteinase: ahcY (BG90_1723).
Step 4: L-Serine + L-Homocysteine <=> L-Cystathionine. Reaction R01290. No gene is listed for this step.

Polyamine biosynthesis, arginine => agmatine => putrescine => spermidine (module M00133, partly present):
Step 1: L-Arginine <=> Agmatine. L-Arginine <=> Agmatine + CO2 (R00566, EC 4.1.1.19). Catalysed by arginine decarboxylase: BG90_589.
Step 2: Agmatine <=> Putrescine. Agmatine + H2O <=> Putrescine + Urea (R01157, EC 3.5.3.11). Catalysed by agmatinase: speB (BG90_6019).
Step 3: New starting compound: S-Adenosyl-L-methionine <=> S-Adenosylmethioninamine. Reaction R00178. No gene is listed for this step.
Step 4: S-Adenosylmethioninamine + Putrescine <=> Spermidine. S-Adenosylmethioninamine + Putrescine <=> 5'-Methylthioadenosine + Spermidine (R01920, EC 2.5.1.16). Catalysed by spermidine synthase: BG90_2117, BG90_5286.

GABA biosynthesis, prokaryotes, putrescine => GABA (module M00136, partly present):
Step 1: Putrescine <=> gamma-L-Glutamylputrescine. Reaction R07414. No gene is listed for this step.
Step 2: gamma-L-Glutamylputrescine <=> gamma-Glutamyl-gamma-aminobutyraldehyde. gamma-L-Glutamylputrescine + H2O + Oxygen <=> gamma-Glutamyl-gamma-aminobutyraldehyde + Ammonia + Hydrogen peroxide (R07415, EC 1.4.3.-). Catalysed by gamma-glutamylputrescine oxidase: BG90_4989, BG90_6036.
Step 3: gamma-Glutamyl-gamma-aminobutyraldehyde <=> 4-(L-gamma-Glutamylamino)butanoate. gamma-Glutamyl-gamma-aminobutyraldehyde + NAD+ + H2O <=> 4-(L-gamma-Glutamylamino)butanoate + NADH + H+ (R07417, EC 1.2.1.99). Catalysed by 4-(gamma-glutamylamino)butanal dehydrogenase: BG90_6020. Alternatively: gamma-Glutamyl-gamma-aminobutyraldehyde + NADP+ + H2O <=> 4-(L-gamma-Glutamylamino)butanoate + NADPH + H+ (R07418, EC 1.2.1.99). Catalysed by 4-(gamma-glutamylamino)butanal dehydrogenase: BG90_6020.
Step 4: 4-(L-gamma-Glutamylamino)butanoate <=> 4-Aminobutanoate. Reaction R07419. No gene is listed for this step.

C1-unit interconversion, prokaryotes (module M00140, partly present):
Step 1: Tetrahydrofolate <=> 5,10-Methylenetetrahydrofolate. Reaction R00945 (BG90_2308, glyA2), as in step 4 of module M00975.
Step 2: 5,10-Methylenetetrahydrofolate <=> 5,10-Methenyltetrahydrofolate. 5,10-Methylenetetrahydrofolate + NADP+ <=> 5,10-Methenyltetrahydrofolate + NADPH (R01220, EC 1.5.1.5). Catalysed by methylenetetrahydrofolate dehydrogenase (NADP+) / methenyltetrahydrofolate cyclohydrolase: BG90_2805.
Step 3: 5,10-Methenyltetrahydrofolate <=> 10-Formyltetrahydrofolate. 5,10-Methenyltetrahydrofolate + H2O <=> 10-Formyltetrahydrofolate + H+ (R01655, EC 3.5.4.9). Catalysed by methylenetetrahydrofolate dehydrogenase (NADP+) / methenyltetrahydrofolate cyclohydrolase: BG90_2805.
Step 4: 10-Formyltetrahydrofolate <=> Tetrahydrofolate. Reaction R00943. No gene is listed for this step.

Isoleucine biosynthesis, pyruvate => 2-oxobutanoate (module M00535, partly present):
Step 1: Pyruvate <=> (R)-2-Methylmalate. Reaction R07399. No gene is listed for this step.
Step 2: (R)-2-Methylmalate <=> 2-Methylmaleate. (R)-2-Methylmalate <=> 2-Methylmaleate + H2O (R03896, EC 4.2.1.35). Catalysed by 3-isopropylmalate/(R)-2-methylmalate dehydratase large subunit: leuC; 3-isopropylmalate/(R)-2-methylmalate dehydratase small subunit: leuD.
Step 3: 2-Methylmaleate <=> D-erythro-3-Methylmalate. 2-Methylmaleate + H2O <=> D-erythro-3-Methylmalate (R03898, EC 4.2.1.35). Catalysed by 3-isopropylmalate/(R)-2-methylmalate dehydratase large subunit: leuC; 3-isopropylmalate/(R)-2-methylmalate dehydratase small subunit: leuD.
Step 4: D-erythro-3-Methylmalate <=> 2-Oxobutanoate. 2-Oxobutanoate + CO2 + NADH + H+ <=> D-erythro-3-Methylmalate + NAD+ (R00994, EC 1.1.1.85). Catalysed by 3-isopropylmalate dehydrogenase: leuB.

Und-P-alpha-L-Ara4N biosynthesis, UDP-Glc => UDP-L-Ara4FN => Und-P-alpha-L-Ara4N (module M00761, partly present):
Step 1: UDP-glucose <=> UDP-glucuronate. Reaction R00286 (BG90_2576, BG90_4556), as in step 1 of module M00999.
Step 2: UDP-glucuronate <=> UDP-L-Ara4O. Reaction R07658. No gene is listed for this step.
Step 3: UDP-L-Ara4O <=> UDP-L-Ara4N. Reaction R07659. No gene is listed for this step.
Step 4: UDP-L-Ara4N <=> UDP-L-Ara4FN. Reaction R07660. No gene is listed for this step.
Step 5: UDP-L-Ara4FN <=> Undecaprenyl phosphate alpha-L-Ara4FN. UDP-L-Ara4FN + di-trans,poly-cis-Undecaprenyl phosphate <=> Undecaprenyl phosphate alpha-L-Ara4FN + UDP (R07661, EC 2.4.2.53). Catalysed by undecaprenyl-phosphate 4-deoxy-4-formamido-L-arabinose transferase: BG90_3170.
Step 6: Undecaprenyl phosphate alpha-L-Ara4FN <=> Undecaprenyl phosphate alpha-L-Ara4N. Undecaprenyl phosphate alpha-L-Ara4FN + H2O <=> Undecaprenyl phosphate alpha-L-Ara4N + Formate (R07662, EC 3.5.1.-). Catalysed by undecaprenyl phosphate-alpha-L-ara4FN deformylase: BG90_3167.

C10-C20 isoprenoid biosynthesis, bacteria (module M00364, partly present):
Step 1: Dimethylallyl diphosphate + Isopentenyl diphosphate <=> Geranyl diphosphate. Dimethylallyl diphosphate + Isopentenyl diphosphate <=> Diphosphate + Geranyl diphosphate (R01658, EC 2.5.1.1). Catalysed by farnesyl diphosphate synthase: BG90_4627, BG90_5183.
Step 2: Geranyl diphosphate + Isopentenyl diphosphate <=> trans,trans-Farnesyl diphosphate. Geranyl diphosphate + Isopentenyl diphosphate <=> Diphosphate + trans,trans-Farnesyl diphosphate (R02003, EC 2.5.1.10). Catalysed by farnesyl diphosphate synthase: BG90_4627, BG90_5183.
Step 3: trans,trans-Farnesyl diphosphate + Isopentenyl diphosphate <=> Geranylgeranyl diphosphate. Reaction R02061. No gene is listed for this step.

Galactose degradation, Leloir pathway, galactose => alpha-D-glucose-1P (module M00632, partly present):
Step 1: D-Galactose <=> alpha-D-Galactose (R10619, EC 5.1.3.3). Catalysed by aldose 1-epimerase: BG90_2106.
Step 2: alpha-D-Galactose <=> alpha-D-Galactose 1-phosphate. Reaction R01092. No gene is listed for this step.
Step 3: alpha-D-Galactose 1-phosphate + UDP-glucose <=> UDP-alpha-D-galactose + D-Glucose 1-phosphate. Reaction R00955. No gene is listed for this step.
Step 4: UDP-alpha-D-galactose <=> UDP-glucose. UDP-glucose <=> UDP-alpha-D-galactose (R00291, EC 5.1.3.2). Catalysed by UDP-glucose 4-epimerase: galE (BG90_2403).

GDP-DDmanHep biosynthesis, sedoheptulose-7P => GDP-DDmanHep (module M01028, partly present):
Step 1: Sedoheptulose 7-phosphate <=> D-glycero-alpha-D-manno-Heptose 7-phosphate (R09769, EC 5.3.1.28). Catalysed by D-sedoheptulose 7-phosphate isomerase: BG90_1740.
Step 2: D-glycero-alpha-D-manno-Heptose 7-phosphate <=> D-glycero-alpha-D-manno-Heptose 1,7-bisphosphate. Reaction R09770. No gene is listed for this step.
Step 3: D-glycero-alpha-D-manno-Heptose 1,7-bisphosphate <=> D-glycero-alpha-D-manno-Heptose 1-phosphate. D-glycero-alpha-D-manno-Heptose 1,7-bisphosphate + H2O <=> D-glycero-alpha-D-manno-Heptose 1-phosphate + Orthophosphate (R09771, EC 3.1.3.83). Catalysed by D-glycero-D-manno-heptose 1,7-bisphosphate phosphatase: BG90_927.
Step 4: D-glycero-alpha-D-manno-Heptose 1-phosphate <=> GDP-D-glycero-alpha-D-manno-heptose. Reaction R09772. No gene is listed for this step.

Dimethylsulfoniopropionate (DMSP) degradation, demethylation pathway, DMSP => methanethiol (module M00990, partly present):
Step 1: S,S-Dimethyl-beta-propiothetin <=> 3-(Methylthio)propanoate. Reaction R10333. No gene is listed for this step.
Step 2: 3-(Methylthio)propanoate <=> 3-(Methylthio)propanoyl-CoA. ATP + 3-(Methylthio)propanoate + CoA <=> AMP + Diphosphate + 3-(Methylthio)propanoyl-CoA (R10820, EC 6.2.1.44). Catalysed by 3-(methylthio)propionyl---CoA ligase: BG90_3113, BG90_5767.
Step 3: 3-(Methylthio)propanoyl-CoA <=> 3-(Methylthio)acryloyl-CoA. 3-(Methylthio)propanoyl-CoA + Acceptor <=> 3-(Methylthio)acryloyl-CoA + Reduced acceptor (R11130, EC 1.3.99.41). Catalysed by 3-(methylsulfanyl)propanoyl-CoA dehydrogenase: BG90_2589, BG90_945.
Step 4: 3-(Methylthio)acryloyl-CoA <=> Methanethiol + Acetaldehyde. Reaction R10936. No gene is listed for this step.

Further reactions:
  (25R)-3alpha,7alpha,12alpha-Trihydroxy-5beta-cholestan-26-oyl-CoA <=> (25S)-3alpha,7alpha,12alpha-Trihydroxy-5beta-cholestan-26-oyl-CoA (R08734, EC 5.1.99.4). Catalysed by alpha-methylacyl-CoA racemase: BG90_1513.
  (25R)-3alpha,7alpha-Dihydroxy-5beta-cholestanoyl-CoA <=> (25S)-3alpha,7alpha-Dihydroxy-5beta-cholestanoyl-CoA (R08739, EC 5.1.99.4). Catalysed by alpha-methylacyl-CoA racemase: BG90_1513.
  3-Oxopropanoate <=> 3-Hydroxypropanoate. 3-Hydroxypropanoate + NADP+ <=> 3-Oxopropanoate + NADPH + H+ (R09289, EC 1.1.1.-). Catalysed by 3-hydroxypropanoate dehydrogenase: BG90_5532; 3-hydroxy acid dehydrogenase / malonic semialdehyde reductase: BG90_2307.
  3-Hydroxypropionyl-CoA <=> Propenoyl-CoA. 3-Hydroxypropionyl-CoA <=> Propenoyl-CoA + H2O (R03045, EC 4.2.1.17). Catalysed by enoyl-CoA hydratase: BG90_1994; 3-hydroxyacyl-CoA dehydrogenase / enoyl-CoA hydratase / 3-hydroxybutyryl-CoA epimerase: BG90_1514.
  3-Methylfumaryl-CoA <=> (3S)-Citramalyl-CoA. 3-Methylfumaryl-CoA + H2O <=> (3S)-Citramalyl-CoA (R09282, EC 4.2.1.153). Catalysed by 3-methylfumaryl-CoA hydratase: BG90_33.
  trans,trans-Farnesyl diphosphate <=> Presqualene diphosphate. 2 trans,trans-Farnesyl diphosphate <=> Diphosphate + Presqualene diphosphate (R00702, EC 2.5.1.21). Catalysed by farnesyl-diphosphate farnesyltransferase: BG90_3787.
  Presqualene diphosphate <=> Squalene. Presqualene diphosphate + NADPH + H+ <=> Diphosphate + Squalene + NADP+ (R02872, EC 2.5.1.21). Catalysed by farnesyl-diphosphate farnesyltransferase: BG90_3787.
  2-Hydroxymuconate <=> gamma-Oxalocrotonate (R03966, EC 5.3.2.6). Catalysed by 4-oxalocrotonate tautomerase: BG90_3819, dmpI (BG90_4345), BG90_4602.
  4-Hydroxy-2-oxopentanoate <=> Pyruvate + Acetaldehyde. Acetaldehyde + Pyruvate <=> 4-Hydroxy-2-oxopentanoate (R00750, EC 4.1.3.39). Catalysed by 4-hydroxy 2-oxovalerate aldolase: dmpG (BG90_4586).
  Acetaldehyde <=> Acetyl-CoA. Acetaldehyde + CoA + NAD+ <=> Acetyl-CoA + NADH + H+ (R00228, EC 1.2.1.10). Catalysed by acetaldehyde dehydrogenase: BG90_4585.
  2-Hydroxy-5-methyl-cis,cis-muconate <=> 2-Oxo-5-methyl-cis-muconate (R05389, EC 5.3.2.6). Catalysed by 4-oxalocrotonate tautomerase: BG90_3819, dmpI, BG90_4602.
  3-Oxo-OPC8-CoA <=> OPC6-CoA. OPC6-CoA + Acetyl-CoA <=> CoA + 3-Oxo-OPC8-CoA (R07891, EC 2.3.1.16). Catalysed by acetyl-CoA acyltransferase: BG90_3116, BG90_943.
  3-Oxo-OPC6-CoA <=> OPC4-CoA. OPC4-CoA + Acetyl-CoA <=> CoA + 3-Oxo-OPC6-CoA (R07895, EC 2.3.1.16). Catalysed by acetyl-CoA acyltransferase: BG90_3116, BG90_943.
  3-Oxo-OPC4-CoA <=> (+)-7-Isojasmonic acid CoA. (+)-7-Isojasmonic acid CoA + Acetyl-CoA <=> CoA + 3-Oxo-OPC4-CoA (R07899, EC 2.3.1.16). Catalysed by acetyl-CoA acyltransferase: BG90_3116, BG90_943.
  2-Oxoglutarate + Acetyl-CoA <=> (R)-2-Hydroxybutane-1,2,4-tricarboxylate. Acetyl-CoA + H2O + 2-Oxoglutarate <=> (R)-2-Hydroxybutane-1,2,4-tricarboxylate + CoA (R00271, EC 2.3.3.14). Catalysed by homocitrate synthase NifV: BG90_5135.
  Acetoacetyl-CoA <=> (R)-3-Hydroxybutanoyl-CoA. (R)-3-Hydroxybutanoyl-CoA + NADP+ <=> Acetoacetyl-CoA + NADPH + H+ (R01977, EC 1.1.1.36). Catalysed by acetoacetyl-CoA reductase: phbB-1 (BG90_3241), phbB (BG90_4459).
  2-Oxoglutarate <=> L-Glutamate. L-Glutamate + NADP+ + H2O <=> 2-Oxoglutarate + Ammonia + NADPH + H+ (R00248, EC 1.4.1.13, 1.4.1.3). Catalysed by glutamate dehydrogenase (NAD(P)+): BG90_2146; glutamate synthase (NADPH) large chain: BG90_1856; glutamate synthase (NADPH) small chain: gltD (BG90_1857).
  D-Erythrose 4-phosphate + Glycerone phosphate <=> Sedoheptulose 1,7-bisphosphate. Sedoheptulose 1,7-bisphosphate <=> Glycerone phosphate + D-Erythrose 4-phosphate (R01829, EC 4.1.2.13). Catalysed by fructose-bisphosphate aldolase, class II: fba.
  5'-Methylthioadenosine <=> 5-Methylthio-D-ribose. 5'-Methylthioadenosine + H2O <=> Adenine + 5-Methylthio-D-ribose (R01401, EC 3.2.2.9). Catalysed by adenosylhomocysteine nucleosidase: mtnN (BG90_3638).
  5'-Methylthioadenosine <=> S-Methyl-5-thio-D-ribose 1-phosphate. 5'-Methylthioadenosine + Orthophosphate <=> Adenine + S-Methyl-5-thio-D-ribose 1-phosphate (R01402, EC 2.4.2.28). Catalysed by purine-nucleoside/S-methyl-5'-thioadenosine phosphorylase / adenosine deaminase: BG90_3238.
  4-Methylthio-2-oxobutanoic acid <=> L-Methionine. 4-Methylthio-2-oxobutanoic acid + L-Glutamate <=> L-Methionine + 2-Oxoglutarate (R07396, EC 2.6.1.57). Catalysed by aromatic-amino-acid transaminase: BG90_3921, BG90_5665, BG90_6131.
  Geranylgeranyl diphosphate <=> Prephytoene diphosphate. 2 Geranylgeranyl diphosphate <=> Diphosphate + Prephytoene diphosphate (R02065, EC 2.5.1.32). Catalysed by 15-cis-phytoene synthase: hpnD (BG90_3069).
  Prephytoene diphosphate <=> 15-cis-Phytoene. Prephytoene diphosphate <=> Diphosphate + 15-cis-Phytoene (R04218, EC 2.5.1.32). Catalysed by 15-cis-phytoene synthase: hpnD.
  (S)-3-Hydroxy-3-methylglutaryl-CoA <=> (R)-Mevalonate. (R)-Mevalonate + CoA + 2 NADP+ <=> (S)-3-Hydroxy-3-methylglutaryl-CoA + 2 NADPH + 2 H+ (R02082, EC 1.1.1.34). Catalysed by hydroxymethylglutaryl-CoA reductase (NADPH): BG90_3346.
  trans-Anhydromevalonate 5-phosphate <=> Isopentenyl phosphate. trans-Anhydromevalonate 5-phosphate <=> Isopentenyl phosphate + CO2 (R12895, EC 4.1.1.126). Catalysed by flavin prenyltransferase: BG90_1956.
  Chorismate <=> Isochorismate (R01717, EC 5.4.4.2). Catalysed by salicylate biosynthesis isochorismate synthase: BG90_5909.
  D-Lysine <=> 6-Amino-2-oxohexanoate (R13034). Catalysed by D-lysine oxidase: BG90_5917.
  Delta1-Piperideine-2-carboxylate <=> L-Pipecolate. L-Pipecolate + NADP+ <=> Delta1-Piperideine-2-carboxylate + NADPH + H+ (R02203, EC 1.5.1.1, 1.5.1.21). Catalysed by delta1-piperideine-2-carboxylate reductase: BG90_3679; 1-piperideine-2-carboxylate/1-pyrroline-2-carboxylate reductase [NAD(P)H]: BG90_5484.
  L-2-Aminoadipate 6-semialdehyde <=> L-2-Aminoadipate (R13037). Catalysed by L-aminoadipate-semialdehyde dehydrogenase: BG90_4994.
  L-2-Aminoadipate <=> 2-Oxoadipate. L-2-Aminoadipate + 2-Oxoglutarate <=> 2-Oxoadipate + L-Glutamate (R01939, EC 2.6.1.39). Catalysed by 2-aminoadipate transaminase: BG90_4993, BG90_509.
  Hydroxypyruvate <=> D-Glycerate. D-Glycerate + NAD+ <=> Hydroxypyruvate + NADH + H+ (R01388, EC 1.1.1.81). Catalysed by glyoxylate/hydroxypyruvate/2-ketogluconate reductase: BG90_2633, ghrB (BG90_3288); glyoxylate/hydroxypyruvate reductase: BG90_1263, BG90_4085, BG90_72.
  D-Glycerate <=> 2-Phospho-D-glycerate. D-Glycerate + ATP <=> 2-Phospho-D-glycerate + ADP (R08572, EC 2.7.1.165). Catalysed by glycerate 2-kinase: BG90_3090, BG90_4195.
  2-Phosphoglycolate <=> Glycolate. 2-Phosphoglycolate + H2O <=> Glycolate + Orthophosphate (R01334, EC 3.1.3.18). Catalysed by phosphoglycolate phosphatase: gph (BG90_1983), BG90_2643, BG90_5099.
  Glycolate + Oxygen <=> Glyoxylate + Hydrogen peroxide (R00475, EC 1.1.3.15). Catalysed by glycolate dehydrogenase FAD-linked subunit: BG90_2218, glcD (BG90_3668); glycolate dehydrogenase FAD-binding subunit: BG90_2217; glycolate dehydrogenase iron-sulfur subunit: BG90_2216, BG90_6160.
  Glyoxylate + L-Glutamate <=> 2-Oxoglutarate + Glycine. Glycine + 2-Oxoglutarate <=> Glyoxylate + L-Glutamate (R00372, EC 2.6.1.-). Catalysed by 2-aminoadipate transaminase: BG90_4993, BG90_509.
  Glyoxylate <=> Glycine. L-Alanine + Glyoxylate <=> Pyruvate + Glycine (R00369, EC 2.6.1.-). Catalysed by 2-aminoadipate transaminase: BG90_4993, BG90_509.
  Hydroxypyruvate <=> D-Glycerate. D-Glycerate + NADP+ <=> Hydroxypyruvate + NADPH + H+ (R01392, EC 1.1.1.79, 1.1.1.81). Catalysed by glyoxylate/hydroxypyruvate/2-ketogluconate reductase: BG90_2633, ghrB; glyoxylate/hydroxypyruvate reductase: BG90_1263, BG90_4085, BG90_72.
  D-Ribulose 1-phosphate <=> Glycerone phosphate. D-Ribulose 1-phosphate <=> Glycerone phosphate + Glycolaldehyde (R12696, EC 4.1.2.17). Catalysed by L-fuculose-phosphate aldolase: BG90_686.
  Demethylmenaquinol <=> Menaquinol. Demethylmenaquinol + S-Adenosyl-L-methionine <=> Menaquinol + S-Adenosyl-L-homocysteine (R09736, EC 2.1.1.163). Catalysed by demethylmenaquinone methyltransferase / 2-methoxy-6-polyprenyl-1,4-benzoquinol methylase: BG90_956.
  Xylitol <=> D-Xylulose. Xylitol + NAD+ <=> D-Xylulose + NADH + H+ (R01896, EC 1.1.1.9). Catalysed by D-xylulose reductase: BG90_5203.
  D-Xylulose <=> D-Xylulose 5-phosphate. ATP + D-Xylulose <=> ADP + D-Xylulose 5-phosphate (R01639, EC 2.7.1.17). Catalysed by xylulokinase: BG90_4329, xylB (BG90_5200), xylB (BG90_796), BG90_814.
  trans-Cinnamate <=> cis-3-(3-Carboxyethenyl)-3,5-cyclohexadiene-1,2-diol. trans-Cinnamate + Oxygen + NADH + H+ <=> cis-3-(3-Carboxyethenyl)-3,5-cyclohexadiene-1,2-diol + NAD+ (R06783, EC 1.14.12.19). Catalysed by 3-phenylpropionate/trans-cinnamate dioxygenase ferredoxin reductase component: BG90_5516; 3-phenylpropionate/trans-cinnamate dioxygenase ferredoxin component: BG90_5528.
  trans-3-Hydroxycinnamate <=> trans-2,3-Dihydroxycinnamate. trans-3-Hydroxycinnamate + Oxygen + NADH + H+ <=> trans-2,3-Dihydroxycinnamate + H2O + NAD+ (R06787, EC 1.14.13.127). Catalysed by 3-(3-hydroxy-phenyl)propionate hydroxylase: BG90_2324, BG90_3340.
  p-Tolualdehyde <=> Toluate. p-Tolualdehyde + NADP+ + H2O <=> Toluate + NADPH + H+ (R05289, EC 1.2.1.28). Catalysed by benzaldehyde dehydrogenase (NAD): BG90_792.
  2-Methylbenzaldehyde <=> o-Toluate. 2-Methylbenzaldehyde + NADP+ + H2O <=> o-Toluate + NADPH + H+ (R05663, EC 1.2.1.28). Catalysed by benzaldehyde dehydrogenase (NAD): BG90_792.
  3-Methylbenzaldehyde <=> m-Methylbenzoate. 3-Methylbenzaldehyde + NADP+ + H2O <=> m-Methylbenzoate + NADPH + H+ (R05664, EC 1.2.1.28). Catalysed by benzaldehyde dehydrogenase (NAD): BG90_792.
  Tetracycline <=> Chlortetracycline. Tetracycline + FADH2 + Cl- + Oxygen + H+ <=> Chlortetracycline + FAD + 2 H2O (R11478, EC 1.14.19.49). Catalysed by tetracycline 7-halogenase / FADH2 O2-dependent halogenase: BG90_2527.
  3,4-Dihydroxy-L-phenylalanine <=> 4,5-seco-Dopa. 3,4-Dihydroxy-L-phenylalanine + Oxygen <=> 4,5-seco-Dopa (R08836, EC 1.13.11.-). Catalysed by 4,5-DOPA dioxygenase extradiol: BG90_1955.
  Coproporphyrin III <=> Fe-coproporphyrin III. Fe-coproporphyrin III + 2 H+ <=> Coproporphyrin III + Fe2+ (R11329, EC 4.99.1.9). Catalysed by protoporphyrin/coproporphyrin ferrochelatase: hemH.
  Pyruvate <=> L-Alanine. L-Alanine + 2-Oxoglutarate <=> Pyruvate + L-Glutamate (R00258, EC 2.6.1.2). Catalysed by alanine-synthesizing transaminase: BG90_3175.
  N-Acetyl-L-citrulline <=> L-Citrulline. N-Acetyl-L-citrulline + H2O <=> Acetate + L-Citrulline (R09107, EC 3.5.1.16). Catalysed by acetylornithine deacetylase: argE.
  Anthraniloyl-CoA <=> 2-Methylquinolin-4-ol. Anthraniloyl-CoA + 2 Malonyl-CoA <=> 2-Methylquinolin-4-ol + 3 CO2 + 3 CoA (R12049, EC 2.3.1.-). Catalysed by acyl carrier protein: BG90_2532, acpP (BG90_2654), BG90_4797.
  Indoleglycerol phosphate <=> Indole. Indoleglycerol phosphate <=> Indole + D-Glyceraldehyde 3-phosphate (R02340, EC 4.2.1.20). Catalysed by tryptophan synthase alpha chain: trpA; tryptophan synthase beta chain: trpB.
  Acetate <=> Acetyl-CoA. ATP + Acetate + CoA <=> AMP + Diphosphate + Acetyl-CoA (R00235, EC 6.2.1.1). Catalysed by acetyl-CoA synthetase: BG90_197, BG90_5880, acs (BG90_6111).
  L-Gulonate <=> L-Gulono-1,4-lactone. L-Gulono-1,4-lactone + H2O <=> L-Gulonate (R02933, EC 3.1.1.17). Catalysed by gluconolactonase: BG90_4109.
  5,10-Methylenetetrahydrofolate <=> 5-Methyltetrahydrofolate. 5-Methyltetrahydrofolate + NAD+ <=> 5,10-Methylenetetrahydrofolate + NADH + H+ (R07168, EC 1.5.1.54). Catalysed by methylenetetrahydrofolate reductase (NADH): metF (BG90_1725).
  L-4-Hydroxyphenylglycine + L-Arginine + L-Serine <=> Nocardicin G. 5 ATP + 3 L-4-Hydroxyphenylglycine + L-Arginine + L-Serine + H2O <=> 5 AMP + 5 Diphosphate + Nocardicin G + L-4-Hydroxyphenylglycyl-L-arginine (R10880). Catalysed by MbtH protein: BG90_3025, BG90_3431, BG90_4003, BG90_5358.
  2-Dehydro-3-deoxy-D-gluconate <=> 2-Dehydro-3-deoxy-6-phospho-D-gluconate. ATP + 2-Dehydro-3-deoxy-D-gluconate <=> ADP + 2-Dehydro-3-deoxy-6-phospho-D-gluconate (R01541, EC 2.7.1.45). Catalysed by 2-dehydro-3-deoxygluconokinase: BG90_3245, BG90_3286.
  5-Aminopentanal <=> 5-Aminopentanoate. 5-Aminopentanal + NAD+ + H2O <=> 5-Aminopentanoate + NADH + H+ (R12215, EC 1.2.1.19). Catalysed by aminobutyraldehyde dehydrogenase: BG90_3705.
  Phosphoenolpyruvate <=> 3-Phosphonopyruvate (R00661, EC 5.4.2.9). Catalysed by phosphoenolpyruvate phosphomutase: aepX (BG90_2213), aepX (BG90_5140), aepX (BG90_5888), aepX (BG90_5980).
  3-Phosphonopyruvate <=> Phosphonoacetaldehyde. 3-Phosphonopyruvate <=> Phosphonoacetaldehyde + CO2 (R04053, EC 4.1.1.82). Catalysed by phosphonopyruvate decarboxylase: aepY (BG90_5889), aepY (BG90_5981).
  Thiamin monophosphate <=> Thiamine. Thiamin monophosphate + H2O <=> Thiamine + Orthophosphate (R02135, EC 3.1.3.1, 3.1.3.100). Catalysed by alkaline phosphatase: BG90_1227, BG90_1228; ribosome biogenesis GTPase / thiamine phosphate phosphatase: rsgA (BG90_2603).
  2-trans,6-trans-Farnesal <=> Farnesoic acid. 2-trans,6-trans-Farnesal + NAD+ + H2O <=> Farnesoic acid + NADH + H+ (R08146, EC 1.2.1.3). Catalysed by aldehyde dehydrogenase (NAD+): BG90_3256, BG90_572.
  3-Ureidopropionate <=> beta-Alanine. 3-Ureidopropionate + H2O <=> beta-Alanine + CO2 + Ammonia (R00905, EC 3.5.1.6). Catalysed by beta-ureidopropionase / N-carbamoyl-L-amino-acid hydrolase: BG90_515, BG90_5563, BG90_5695.
  (R)-3-Ureidoisobutyrate <=> (R)-3-Amino-2-methylpropanoate. (R)-3-Ureidoisobutyrate + H2O <=> (R)-3-Amino-2-methylpropanoate + CO2 + Ammonia (R04666, EC 3.5.1.6). Catalysed by beta-ureidopropionase / N-carbamoyl-L-amino-acid hydrolase: BG90_515, BG90_5563, BG90_5695.
  Nicotinate <=> 6-Hydroxynicotinate. Nicotinate + H2O + 2 Ferricytochrome <=> 6-Hydroxynicotinate + 2 Ferrocytochrome + 2 H+ (R09473, EC 1.17.2.1). Catalysed by nicotinate dehydrogenase subunit A: BG90_6061; nicotinate dehydrogenase subunit B: BG90_6062.
  L-Threonine <=> 2-Oxobutanoate. L-Threonine <=> 2-Oxobutanoate + Ammonia (R00996, EC 4.3.1.19). Catalysed by threonine dehydratase: psdht, ilvA.
  (Gal)1 (GlcNAc)2 (S)1 <=> (Gal)1 (GlcNAc)1 (S)1. G13074 + H2O <=> G01391 + N-Acetyl-D-glucosamine (R07809, EC 3.2.1.52). Catalysed by hexosaminidase: chb (BG90_1087), BG90_665.
  (Gal)1 (GlcNAc)2 (S)2 <=> (Gal)1 (GlcNAc)1 (S)1. G13073 + H2O <=> G01391 + N-Acetyl-D-glucosamine 6-sulfate (R07810, EC 3.2.1.52). Catalysed by hexosaminidase: chb, BG90_665.
  S-Adenosyl-L-homocysteine <=> S-Ribosyl-L-homocysteine. S-Adenosyl-L-homocysteine + H2O <=> S-Ribosyl-L-homocysteine + Adenine (R00194, EC 3.2.2.9). Catalysed by adenosylhomocysteine nucleosidase: mtnN.
  7,8-Dihydroneopterin 3'-triphosphate <=> 6-Pyruvoyltetrahydropterin. 7,8-Dihydroneopterin 3'-triphosphate <=> 6-Pyruvoyltetrahydropterin + Triphosphate (R04286, EC 4.2.3.12). Catalysed by 6-pyruvoyltetrahydropterin/6-carboxytetrahydropterin synthase: queD.
  Ammonia <=> L-Glutamine. ATP + L-Glutamate + Ammonia <=> ADP + Orthophosphate + L-Glutamine (R00253, EC 6.3.1.2). Catalysed by glutamine synthetase: BG90_2761, glnA (BG90_2788), glnA (BG90_4265), BG90_5248, BG90_6023.
  (2R)-3-Sulfolactate <=> 3-Sulfopyruvate. (2R)-3-Sulfolactate + NAD+ <=> 3-Sulfopyruvate + NADH + H+ (R07136, EC 1.1.1.37). Catalysed by malate dehydrogenase: mdh.
  L-Aspartate 4-semialdehyde <=> L-2,4-Diaminobutanoate. L-Glutamate + L-Aspartate 4-semialdehyde <=> 2-Oxoglutarate + L-2,4-Diaminobutanoate (R06977, EC 2.6.1.76). Catalysed by diaminobutyrate-2-oxoglutarate transaminase: BG90_1110.
  3-Oxopropanoate <=> Acetyl-CoA. 3-Oxopropanoate + CoA + NAD+ <=> Acetyl-CoA + CO2 + NADH + H+ (R00705, EC 1.2.1.18, 1.2.1.27). Catalysed by malonate-semialdehyde dehydrogenase (acetylating) / methylmalonate-semialdehyde dehydrogenase: mmsA (BG90_1590), mmsA (BG90_5748), mmsA (BG90_5879).
  3-Oxopropanoate <=> Acetyl-CoA. 3-Oxopropanoate + CoA + NADP+ <=> Acetyl-CoA + CO2 + NADPH + H+ (R00706, EC 1.2.1.18). Catalysed by malonate-semialdehyde dehydrogenase (acetylating) / methylmalonate-semialdehyde dehydrogenase: mmsA.
  Reduced FMN <=> FMN. Reduced FMN + NAD+ <=> FMN + NADH + H+ (R05705, EC 1.5.1.36). Catalysed by flavin reductase (NADH): hpaC (BG90_4336).
  D-Altronate <=> 2-Dehydro-3-deoxy-D-gluconate. D-Altronate <=> 2-Dehydro-3-deoxy-D-gluconate + H2O (R01540, EC 4.2.1.7). Catalysed by altronate dehydratase large subunit: BG90_5685.
  dTDP-3,4-dioxo-2,6-dideoxy-D-glucose <=> dTDP-3-amino-2,3,6-trideoxy-4-keto-D-glucose. dTDP-3,4-dioxo-2,6-dideoxy-D-glucose + L-Glutamate <=> dTDP-3-amino-2,3,6-trideoxy-4-keto-D-glucose + 2-Oxoglutarate (R06631, EC 2.6.1.-). Catalysed by dTDP-3-amino-2,3,6-trideoxy-4-keto-D-glucose/dTDP-3-amino-3,4,6-trideoxy-alpha-D-glucose/dTDP-2,6-dideoxy-D-kanosamine transaminase: BG90_13.
  3-Aminopropanal <=> beta-Alanine. 3-Aminopropanal + NAD+ + H2O <=> beta-Alanine + NADH + H+ (R00904, EC 1.2.1.3). Catalysed by aldehyde dehydrogenase (NAD+): BG90_3256, BG90_572.
  8-Amino-7-(carboxyamino)nonanoate <=> Dethiobiotin. 8-Amino-7-(carboxyamino)nonanoate + ATP <=> Dethiobiotin + ADP + Orthophosphate (R12934, EC 6.3.3.3). Catalysed by dethiobiotin synthetase: bioD.
  CDP-4-dehydro-6-deoxy-D-glucose <=> CDP-4-dehydro-3,6-dideoxy-D-glucose. CDP-4-dehydro-3,6-dideoxy-D-glucose + NAD+ + H2O <=> CDP-4-dehydro-6-deoxy-D-glucose + NADH + H+ (R03391, EC 1.17.1.1). Catalysed by CDP-4-dehydro-6-deoxyglucose reductase, E3: BG90_704.
  CDP-4-dehydro-6-deoxy-D-glucose <=> CDP-4-dehydro-3,6-dideoxy-D-glucose. CDP-4-dehydro-3,6-dideoxy-D-glucose + NADP+ + H2O <=> CDP-4-dehydro-6-deoxy-D-glucose + NADPH + H+ (R03392, EC 1.17.1.1). Catalysed by CDP-4-dehydro-6-deoxyglucose reductase, E3: BG90_704.
  L-Histidine <=> Hercynine. L-Histidine + 3 S-Adenosyl-L-methionine + H+ <=> Hercynine + 3 S-Adenosyl-L-homocysteine (R01169, EC 2.1.1.44). Catalysed by L-histidine Nalpha-methyltransferase: egtD (BG90_5787).
  UDP-N-acetyl-alpha-D-glucosamine <=> UDP-N-acetyl-2-amino-2-deoxy-D-glucuronate. UDP-N-acetyl-alpha-D-glucosamine + 2 NAD+ + H2O <=> UDP-N-acetyl-2-amino-2-deoxy-D-glucuronate + 2 NADH + 2 H+ (R00421, EC 1.1.1.136). Catalysed by UDP-N-acetyl-D-glucosamine dehydrogenase: BG90_83.
  1D-myo-Inositol 3-phosphate <=> myo-Inositol. 1D-myo-Inositol 3-phosphate + H2O <=> myo-Inositol + Orthophosphate (R01187, EC 3.1.3.25). Catalysed by myo-inositol-1(or 4)-monophosphatase: BG90_2859.
  N4-Acetylaminobutanal <=> 4-Acetamidobutanoate. N4-Acetylaminobutanal + NAD+ + H2O <=> 4-Acetamidobutanoate + NADH + H+ (R05050, EC 1.2.1.3). Catalysed by aldehyde dehydrogenase (NAD+): BG90_3256, BG90_572.
  L-Tyrosine <=> 3,4-Dihydroxy-L-phenylalanine. L-Tyrosine + Oxygen <=> 3,4-Dihydroxy-L-phenylalanine + H2O (R00731, EC 1.14.18.1). Catalysed by tyrosinase: melO (BG90_4662), melC2 (BG90_5660).
  L-Arginine <=> Guanidinoacetate. L-Arginine + Glycine <=> L-Ornithine + Guanidinoacetate (R00565, EC 2.1.4.1). Catalysed by glycine amidinotransferase: BG90_89.
  (S)-Malate <=> Pyruvate + CO2. (S)-Malate + NADP+ <=> Pyruvate + CO2 + NADPH + H+ (R00216, EC 1.1.1.40). Catalysed by malate dehydrogenase (oxaloacetate-decarboxylating)(NADP+): BG90_1760, BG90_2112.
  1-Acyl-sn-glycerol 3-phosphate <=> Phosphatidate. Phosphatidate + CoA <=> 1-Acyl-sn-glycerol 3-phosphate + Acyl-CoA (R02241, EC 2.3.1.51). Catalysed by 1-acyl-sn-glycerol-3-phosphate acyltransferase: BG90_2382, BG90_928.
  Monodechloroaminopyrrolnitrin <=> Aminopyrrolnitrin. Monodechloroaminopyrrolnitrin + FADH2 + Cl- + Oxygen + H+ <=> Aminopyrrolnitrin + FAD + 2 H2O (R11106, EC 1.14.19.-). Catalysed by tetracycline 7-halogenase / FADH2 O2-dependent halogenase: BG90_2527.
  dTDP-3-oxo-4,6-dideoxy-D-glucose <=> dTDP-3-amino-3,4,6-trideoxy-D-glucose. dTDP-3-oxo-4,6-dideoxy-D-glucose + L-Glutamate <=> dTDP-3-amino-3,4,6-trideoxy-D-glucose + 2-Oxoglutarate (R06426, EC 2.6.1.106). Catalysed by dTDP-3-amino-2,3,6-trideoxy-4-keto-D-glucose/dTDP-3-amino-3,4,6-trideoxy-alpha-D-glucose/dTDP-2,6-dideoxy-D-kanosamine transaminase: BG90_13.
  dTDP-3-oxo-2,6-dideoxy-D-glucose <=> dTDP-2,6-dideoxy-D-kanosamine (R08928). Catalysed by dTDP-3-amino-2,3,6-trideoxy-4-keto-D-glucose/dTDP-3-amino-3,4,6-trideoxy-alpha-D-glucose/dTDP-2,6-dideoxy-D-kanosamine transaminase: BG90_13.
  (S)-1-Pyrroline-5-carboxylate <=> L-Proline. L-Proline + NAD+ <=> (S)-1-Pyrroline-5-carboxylate + NADH + H+ (R01248, EC 1.5.1.2). Catalysed by pyrroline-5-carboxylate reductase: proC, BG90_2535.
  Prephenate <=> L-Arogenate. Oxaloacetate + L-Arogenate <=> L-Aspartate + Prephenate (R01731, EC 2.6.1.57). Catalysed by aromatic-amino-acid transaminase: BG90_3921, BG90_5665, BG90_6131.
  Benzaldehyde <=> Benzoate. Benzaldehyde + NAD+ + H2O <=> Benzoate + NADH + H+ (R01419, EC 1.2.1.28). Catalysed by benzaldehyde dehydrogenase (NAD): BG90_792.
  L-Arogenate <=> L-Phenylalanine. L-Arogenate <=> L-Phenylalanine + H2O + CO2 (R00691, EC 4.2.1.51, 4.2.1.91). Catalysed by cyclohexadienyl dehydratase: BG90_1618; chorismate mutase / prephenate dehydratase: pheA.
